NP_bin_55_pep (JianfengLiu1/Biohydrogen_GEMs_iMeta): Nucleotide Salvage Pathway
Organism: an organism or community that the file does not name
65 reactions and 25 genes.
The model file names no subsystems; reactions are grouped by the subsystem or pathway that their identifiers have in BiGG, VMH, KEGG or MetaCyc, so a group may be only a fragment of its pathway.

1. Adentylate kinase (GTP) (ADK3), EC 2.7.4.10, 2.7.4.4
   AMP + GTP ⇌ ADP + GDP  (cytosol)

2. AMP nucleosidase (AMPN), EC 3.2.2.4
   AMP + H2O → Adenine + Alpha-D-Ribose 5-phosphate  (cytosol)
   Genes: NP_bin_55_GM000142

3. Purine-nucleoside phosphorylase (Adenosine) (PUNP1), EC 2.4.2.1
   Adenosine + Phosphate ⇌ Adenine + Alpha-D-Ribose 1-phosphate  (cytosol)
   Genes: NP_bin_55_GM000888

4. Purine-nucleoside phosphorylase (Deoxyadenosine) (PUNP2), EC 2.4.2.1
   Deoxyadenosine + Phosphate ⇌ 2-Deoxy-D-ribose 1-phosphate + Adenine  (cytosol)
   Genes: NP_bin_55_GM000888

5. Deoxyuridine phosphorylase (DURIPP), EC 2.4.2.1, 2.4.2.2, 2.4.2.3, 2.4.2.4
   Deoxyuridine + Phosphate ⇌ 2-Deoxy-D-ribose 1-phosphate + Uracil  (cytosol)
   Genes: NP_bin_55_GM000888

6. Purine-nucleoside phosphorylase (Deoxyguanosine) (PUNP4), EC 2.4.2.1, 2.4.2.4
   Deoxyguanosine + Phosphate ⇌ 2-Deoxy-D-ribose 1-phosphate + Guanine  (cytosol)
   Genes: NP_bin_55_GM000888

7. Purine-nucleoside phosphorylase (Deoxyinosine) (PUNP6), EC 2.4.2.1, 2.4.2.4
   Deoxyinosine + Phosphate ⇌ 2-Deoxy-D-ribose 1-phosphate + Hypoxanthine  (cytosol)
   Genes: NP_bin_55_GM000888

8. Hypoxanthine dehydrogenase (HXAND), EC 1.17.1.4
   H2O + Hypoxanthine + Nicotinamide adenine dinucleotide → H+ + Nicotinamide adenine dinucleotide - reduced + Xanthine  (cytosol)

9. Purine-nucleoside phosphorylase (Xanthosine) (PUNP7), EC 2.4.2.-, 2.4.2.1
   Phosphate + Xanthosine ⇌ Alpha-D-Ribose 1-phosphate + Xanthine  (cytosol)
   Genes: NP_bin_55_GM000888

10. Purine-nucleoside phosphorylase (Guanosine) (PUNP3), EC 2.4.2.1, 2.4.2.15
   Guanosine + Phosphate ⇌ Guanine + Alpha-D-Ribose 1-phosphate  (cytosol)
   Genes: NP_bin_55_GM000888

11. Guanine deaminase (GUAD), EC 3.5.4.3
   Guanine + H2O + H+ → Ammonium + Xanthine  (cytosol)
   Genes: NP_bin_55_GM001223

12. Purine-nucleoside phosphorylase (Inosine) (PUNP5), EC 2.4.2.1, 2.4.2.15
   Inosine + Phosphate ⇌ Hypoxanthine + Alpha-D-Ribose 1-phosphate  (cytosol)
   Genes: NP_bin_55_GM000888

13. Cytidylate kinase (CMP) (CYTK1), EC 2.7.4.14, 2.7.4.25
   ATP + CMP ⇌ ADP + CDP  (cytosol)
   Genes: NP_bin_55_GM001143

14. Nucleoside-diphosphate kinase (ATP:CDP) (NDPK3), EC 2.7.4.6
   ATP + CDP ⇌ ADP + CTP  (cytosol)
   Genes: NP_bin_55_GM001051

15. Nucleoside-triphosphatase (CTP) (NTP5), EC 3.6.1.15, 3.6.1.5
   CTP + H2O → CDP + H+ + Phosphate  (cytosol)
   Genes: NP_bin_55_GM000096 or NP_bin_55_GM000437

16. Pyruvate kinase(4) (PYK4), EC 2.7.1.40
   CDP + H+ + Phosphoenolpyruvate → CTP + Pyruvate  (cytosol)
   Genes: NP_bin_55_GM000353

17. Ribonucleoside-diphosphate reductase (CDP) (RNDR3), EC 1.17.4.1
   CDP + Reduced thioredoxin → DCDP + H2O + Oxidized thioredoxin  (cytosol)
   Genes: NP_bin_55_GM000489 or NP_bin_55_GM001191

18. Cytidylate kinase (dCMP) (CYTK2), EC 2.7.4.13, 2.7.4.14, 2.7.4.25
   ATP + DCMP ⇌ ADP + DCDP  (cytosol)
   Genes: NP_bin_55_GM001143

19. Nucleoside-diphosphate kinase (ATP:dCDP) (NDPK7), EC 2.7.4.6
   ATP + DCDP ⇌ ADP + DCTP  (cytosol)
   Genes: NP_bin_55_GM001051

20. DCTP deaminase (DCTPD), EC 3.5.4.13
   DCTP + H2O + H+ → DUTP + Ammonium  (cytosol)
   Genes: NP_bin_55_GM000282

21. DUTP diphosphatase (DUTPDP), EC 3.6.1.-, 3.6.1.23, 3.6.1.9
   DUTP + H2O → DUMP + H+ + Diphosphate  (cytosol)
   Genes: NP_bin_55_GM000989

22. 5'-nucleotidase (dUMP) (NTD1), EC 3.1.3.5, 3.1.3.89
   DUMP + H2O → Deoxyuridine + Phosphate  (cytosol)
   Genes: NP_bin_55_GM001169

23. Deoxyuridine kinase (ATP:Deoxyuridine) (DURIK1), EC 2.7.1.145, 2.7.1.21
   ATP + Deoxyuridine → ADP + DUMP + H+  (cytosol)
   Genes: NP_bin_55_GM000116

24. Thymidylate synthase (TMDS), EC 2.1.1.45
   DUMP + 5,10-Methylenetetrahydrofolate → 7,8-Dihydrofolate + DTMP  (cytosol)
   Genes: NP_bin_55_GM000722

25. DTMP kinase (DTMPK), EC 2.7.4.12, 2.7.4.13, 2.7.4.9
   ATP + DTMP ⇌ ADP + DTDP  (cytosol)

26. Nucleoside-diphosphate kinase (ATP:dTDP) (NDPK4), EC 2.7.4.6
   ATP + DTDP ⇌ ADP + DTTP  (cytosol)
   Genes: NP_bin_55_GM001051

27. Nucleoside triphosphate pyrophosphorylase (dttp) (NTPP7), EC 3.6.1.19, 3.6.1.9
   DTTP + H2O → DTMP + H+ + Diphosphate  (cytosol)
   Genes: NP_bin_55_GM000191

28. 5'-nucleotidase (dTMP) (NTD5), EC 3.1.3.35, 3.1.3.5, 3.1.3.89
   DTMP + H2O → Phosphate + Thymidine  (cytosol)
   Genes: NP_bin_55_GM001169

29. Thymidine kinase (ATP:thymidine) (TMDK1), EC 2.7.1.145, 2.7.1.21
   ATP + Thymidine → ADP + DTMP + H+  (cytosol)
   Genes: NP_bin_55_GM000116

30. Uridylate kinase (dUMP) (URIDK2r), EC 2.7.4.13, 2.7.4.4, 2.7.4.9
   ATP + DUMP ⇌ ADP + DUDP  (cytosol)
   Genes: NP_bin_55_GM001321

31. Nucleoside-diphosphate kinase (ATP:dUDP) (NDPK6), EC 2.7.4.6
   ATP + DUDP ⇌ ADP + DUTP  (cytosol)
   Genes: NP_bin_55_GM001051

32. Guanylate kinase (GMP:ATP) (GK1), EC 2.7.4.8
   ATP + GMP ⇌ ADP + GDP  (cytosol)

33. GTP amine hydrolysis (spontaneous) (GTPHs)
   GTP + H2O + H+ → Ammonium + XTP  (cytosol)
   Genes: none (spontaneous)

34. Nucleoside triphosphate pyrophosphorylase (xtp) (NTPP11), EC 3.6.1.-, 3.6.1.66
   H2O + XTP → H+ + Diphosphate + Xanthosine 5'-phosphate  (cytosol)
   Genes: NP_bin_55_GM000096

35. 5'-nucleotidase (XMP) (NTD10), EC 3.1.3.5
   H2O + Xanthosine 5'-phosphate → Phosphate + Xanthosine  (cytosol)
   Genes: NP_bin_55_GM001169

36. Nucleoside-diphosphate kinase (ATP:GDP) (NDPK1), EC 2.7.4.6
   ATP + GDP ⇌ ADP + GTP  (cytosol)
   Genes: NP_bin_55_GM001051

37. Nucleoside-diphosphate kinase (ATP:UDP) (NDPK2), EC 2.7.4.6
   ATP + UDP ⇌ ADP + UTP  (cytosol)
   Genes: NP_bin_55_GM001051

38. Nucleoside triphosphate pyrophosphorylase (utp) (NTPP8), EC 3.6.1.8, 3.6.1.9
   H2O + UTP → H+ + Diphosphate + UMP  (cytosol)
   Genes: NP_bin_55_GM000191

39. 5'-nucleotidase (UMP) (NTD2), EC 3.1.3.5
   H2O + UMP → Phosphate + Uridine  (cytosol)
   Genes: NP_bin_55_GM001169

40. Uridine kinase  ATPUridine (URIK1), EC 2.7.1.213, 2.7.1.48
   ATP + Uridine → ADP + H+ + UMP  (cytosol)
   Genes: NP_bin_55_GM000119

41. UMP kinase (UMPK), EC 2.7.4.14, 2.7.4.22, 2.7.4.4
   ATP + UMP ⇌ ADP + UDP  (cytosol)
   Genes: NP_bin_55_GM001143 or NP_bin_55_GM001321

42. Uridine kinase (GTP:Uridine) (URIK2), EC 2.7.1.48
   GTP + Uridine → GDP + H+ + UMP  (cytosol)
   Genes: NP_bin_55_GM000119

43. Nicotinate-nucleotide adenylyltransferase (NNATr), EC 2.7.7.1, 2.7.7.18
   ATP + H+ + Nicotinate D-ribonucleotide ⇌ Deamino-NAD+ + Diphosphate  (cytosol)
   Genes: NP_bin_55_GM000392

44. 5'-nucleotidase (dCMP) (NTD3), EC 3.1.3.5, 3.1.3.89
   DCMP + H2O → Deoxycytidine + Phosphate  (cytosol)
   Genes: NP_bin_55_GM001169

45. Deoxycytidine deaminase (DCYTD), EC 3.5.4.5
   Deoxycytidine + H2O + H+ → Deoxyuridine + Ammonium  (cytosol)
   Genes: NP_bin_55_GM000282

46. 5'-nucleotidase (CMP) (NTD4), EC 3.1.3.5, 3.1.3.91
   CMP + H2O → Cytidine + Phosphate  (cytosol)
   Genes: NP_bin_55_GM001169

47. ATP:cytidine 5'-phosphotransferase (CYTDK1), EC 2.7.1.213, 2.7.1.48
   ATP + Cytidine → ADP + CMP + H+  (cytosol)
   Genes: NP_bin_55_GM000119

48. Cytidine kinase (GTP) (CYTDK2), EC 2.7.1.213, 2.7.1.48
   Cytidine + GTP → CMP + GDP + H+  (cytosol)
   Genes: NP_bin_55_GM000119

49. 5'-nucleotidase (dAMP) (NTD6), EC 3.1.3.5, 3.1.3.89
   DAMP + H2O → Deoxyadenosine + Phosphate  (cytosol)
   Genes: NP_bin_55_GM001169

50. 5'-nucleotidase (AMP) (NTD7), EC 3.1.3.5
   AMP + H2O → Adenosine + Phosphate  (cytosol)
   Genes: NP_bin_55_GM001169

51. Adenosine kinase (ADNK1), EC 2.7.1.20, 2.7.1.74
   Adenosine + ATP → ADP + AMP + H+  (cytosol)
   Genes: NP_bin_55_GM001123

52. 5'-nucleotidase (dGMP) (NTD8), EC 3.1.3.5, 3.1.3.89
   DGMP + H2O → Deoxyguanosine + Phosphate  (cytosol)
   Genes: NP_bin_55_GM001169

53. 5'-nucleotidase (GMP) (NTD9), EC 3.1.3.5
   GMP + H2O → Guanosine + Phosphate  (cytosol)
   Genes: NP_bin_55_GM001169

54. Nucleoside-triphosphatase (ITP) (NTP10), EC 3.6.1.5
   H2O + ITP → H+ + IDP + Phosphate  (cytosol)
   Genes: NP_bin_55_GM000437

55. Nucleoside-triphosphatase (GTP) (NTP3), EC 3.6.1.15, 3.6.1.5, 3.6.5.1, 3.6.5.2, 3.6.5.3, 3.6.5.4, 3.6.5.5, 3.6.5.6
   GTP + H2O → GDP + H+ + Phosphate  (cytosol)
   Genes: NP_bin_55_GM000414 or NP_bin_55_GM000425 or NP_bin_55_GM000437 or NP_bin_55_GM001235 or (NP_bin_55_GM000166 and NP_bin_55_GM000861)

56. Pyruvate kinase(2) (PYK2), EC 2.7.1.40
   H+ + Phosphoenolpyruvate + UDP → Pyruvate + UTP  (cytosol)
   Genes: NP_bin_55_GM000353

57. Pyruvate kinase(3) (PYK3), EC 2.7.1.40
   GDP + H+ + Phosphoenolpyruvate → GTP + Pyruvate  (cytosol)
   Genes: NP_bin_55_GM000353

58. Ribonucleoside-diphosphate reductase (ADP) (RNDR1), EC 1.17.4.1
   ADP + Reduced thioredoxin → DADP + H2O + Oxidized thioredoxin  (cytosol)
   Genes: NP_bin_55_GM000489 or NP_bin_55_GM001191

59. Nucleoside-diphosphate kinase (ATP:dADP) (NDPK8), EC 2.7.4.6
   ATP + DADP ⇌ ADP + DATP  (cytosol)
   Genes: NP_bin_55_GM001051

60. DATP amine hydrolysis (spontaneous) (DATPHs)
   DATP + H2O + H+ → DITP(4-) + Ammonium  (cytosol)
   Genes: none (spontaneous)

61. Nucleoside triphosphate pyrophosphorylase (ditp) (NTPP10), EC 3.6.1.-, 3.6.1.66
   DITP(4-) + H2O → DIMP C10H12N4O7P + H+ + Diphosphate  (cytosol)
   Genes: NP_bin_55_GM000096

62. 5'-nucleotidase (dIMP) (NTD12)
   DIMP C10H12N4O7P + H2O → Deoxyinosine + Phosphate  (cytosol)

63. Ribonucleoside-diphosphate reductase (GDP) (RNDR2), EC 1.17.4.1
   GDP + Reduced thioredoxin → DGDP + H2O + Oxidized thioredoxin  (cytosol)
   Genes: NP_bin_55_GM000489 or NP_bin_55_GM001191

64. Nucleoside-diphosphate kinase (ATP:dGDP) (NDPK5), EC 2.7.4.6
   ATP + DGDP ⇌ ADP + DGTP  (cytosol)
   Genes: NP_bin_55_GM001051

65. Ribonucleoside-diphosphate reductase (UDP) (RNDR4), EC 1.17.4.1
   Reduced thioredoxin + UDP → DUDP + H2O + Oxidized thioredoxin  (cytosol)
   Genes: NP_bin_55_GM000489 or NP_bin_55_GM001191

Genes: NP_bin_55_GM001123, NP_bin_55_GM000142, NP_bin_55_GM000119, NP_bin_55_GM001143, NP_bin_55_GM000282, NP_bin_55_GM000116, NP_bin_55_GM000888, NP_bin_55_GM000989, NP_bin_55_GM001223, NP_bin_55_GM001051, NP_bin_55_GM000392, NP_bin_55_GM001169, NP_bin_55_GM000437, NP_bin_55_GM000414, NP_bin_55_GM000425, NP_bin_55_GM001235, NP_bin_55_GM000166, NP_bin_55_GM000861, NP_bin_55_GM000096, NP_bin_55_GM000191, NP_bin_55_GM000353, NP_bin_55_GM000489, NP_bin_55_GM001191, NP_bin_55_GM000722, NP_bin_55_GM001321